One subsystem of Model Exported from COBRA Toolbox (arendma/COMMIT), a genome-scale metabolic model of Chlamydomonas reinhardtii: 3 reactions (part 2 of 2).

- 0.0370622 Acetate [cytosol] + 0.309071 L-Alanyl-tRNA(Ala) [cytosol] + 0.524141 L-Arabinose [cytosol] + 0.0949756 L-Arginyl-tRNA(Arg) [cytosol] + 0.0651649 L-Asparaginyl-tRNA(Asn) [cytosol] + 0.0651649 L-Aspartyl-tRNA(Asp) [cytosol] + 0.001185 2'-O-all-cis-5,9,12,15-octadecatetraenoyl-sulfoquinovosyldiacylglycerol (2'-18:4(5,9,12,15)/18:1(11Z)/16:0) [cytosol] + 0.001185 2'-O-all-cis-5,9,12,15-octadecatetraenoyl-sulfoquinovosyldiacylglycerol (2'-18:4(5,9,12,15)/18:1(9Z)/16:0) [cytosol] + 0.00118721 2'-O-all-cis-5,9,12,15-octadecatetraenoyl-sulfoquinovosyldiacylglycerol (2'-18:4(5,9,12,15)/18:2(9Z,12Z)/16:0) [cytosol] + 0.00118944 2'-O-all-cis-5,9,12,15-octadecatetraenoyl-sulfoquinovosyldiacylglycerol (2'-18:4(5,9,12,15)/18:3(9Z,12Z,15Z)/16:0) [cytosol] + 0.00118279 2'-O-all-cis-5,9,12-octadecatrienoyl-sulfoquinovosyldiacylglycerol (2'-18:3(5,9,12)/18:1(11Z)/16:0) [cytosol] + 0.00118279 2'-O-all-cis-5,9,12-octadecatrienoyl-sulfoquinovosyldiacylglycerol (2'-18:3(5,9,12)/18:1(9Z)/16:0) [cytosol] + 0.001185 2'-O-all-cis-5,9,12-octadecatrienoyl-sulfoquinovosyldiacylglycerol (2'-18:3(5,9,12)/18:2(9Z,12Z)/16:0) [cytosol] + 0.00118722 2'-O-all-cis-5,9,12-octadecatrienoyl-sulfoquinovosyldiacylglycerol (2'-18:3(5,9,12)/18:3(9Z,12Z,15Z)/16:0) [cytosol] + 29.9486 ATP [cytosol] + 2e-06 Biotin [cytosol] + 0.0252635 Butyrate (n-C4:0) [cytosol] + 0.0521028 CTP [cytosol] + 0.0110867 L-Cysteinyl-tRNA(Cys) [cytosol] + 0.00108985 dATP [cytosol] + 0.00193751 dCTP [cytosol] + 0.0017281 Digalactosyldiacylglycerol (1-(9Z)-octadecenoyl,2-hexadecanoyl, 18:1(9Z)/16:0) [chloroplast] + 0.000299752 Digalactosyldiacylglycerol (1-(9Z)-octadecenoyl,2-(7Z)-hexadecenoyl, 18:1(9Z)/16:1(7Z)) [chloroplast] + 0.000299752 Digalactosyldiacylglycerol (1-(9Z)-octadecenoyl,2-(9Z)-hexadecenoyl, 18:1(9Z)/16:1(9Z)) [chloroplast] + 0.000400552 Digalactosyldiacylglycerol (1-(9Z)-octadecenoyl,2-(7Z,10Z)-hexadecadienoyl, 18:1(9Z)/16:2(7Z,10Z)) [chloroplast] + 0.000200717 Digalactosyldiacylglycerol (1-(9Z)-octadecenoyl,2-(4Z,7Z,10Z)-hexadecatrienoyl, 18:1(9Z)/16:3(4Z,7Z,10Z)) [chloroplast] + 0.000200717 Digalactosyldiacylglycerol (1-(9Z)-octadecenoyl,2-(7Z,10Z,13Z)-hexadecatrienoyl, 18:1(9Z)/16:3(7Z,10Z,13Z)) [chloroplast] + 0.00333054 Digalactosyldiacylglycerol (1-(9Z,12Z)-octadecadienoyl,2-hexadecanoyl, 18:2(9Z,12Z)/16:0) [chloroplast] + 0.00030041 Digalactosyldiacylglycerol (1-(9Z,12Z)-octadecadienoyl,2-(7Z)-hexadecenoyl, 18:2(9Z,12Z)/16:1(7Z)) [chloroplast] + 0.00030041 Digalactosyldiacylglycerol (1-(9Z,12Z)-octadecadienoyl,2-(9Z)-hexadecenoyl, 18:2(9Z,12Z)/16:1(9Z)) [chloroplast] + 0.000535244 Digalactosyldiacylglycerol (1-(9Z,12Z)-octadecadienoyl,2-(7Z,10Z)-hexadecadienoyl, 18:2(9Z,12Z)/16:2(7Z,10Z)) [chloroplast] + 0.000268213 Digalactosyldiacylglycerol (1-(9Z,12Z)-octadecadienoyl,2-(4Z,7Z,10Z)-hexadecatrienoyl, 18:2(9Z,12Z)/16:3(4Z,7Z,10Z)) [chloroplast] + 0.000268213 Digalactosyldiacylglycerol (1-(9Z,12Z)-octadecadienoyl,2-(7Z,10Z,13Z)-hexadecatrienoyl, 18:2(9Z,12Z)/16:3(7Z,10Z,13Z)) [chloroplast] + 0.00240328 Digalactosyldiacylglycerol (1-(9Z,12Z,15Z)-octadecatrienoyl,2-hexadecanoyl, 18:3(9Z,12Z,15Z)/16:0) [chloroplast] + 0.000536431 Digalactosyldiacylglycerol (1-(9Z,12Z,15Z)-octadecatrienoyl,2-(7Z,10Z)-hexadecadienoyl, 18:3(9Z,12Z,15Z)/16:2(7Z,10Z)) [chloroplast] + 0.000739223 Digalactosyldiacylglycerol (1-(9Z,12Z,15Z)-octadecatrienoyl,2-(4Z,7Z,10Z)-hexadecatrienoyl, 18:3(9Z,12Z,15Z)/16:3(4Z,7Z,10Z)) [chloroplast] + 0.000739223 Digalactosyldiacylglycerol (1-(9Z,12Z,15Z)-octadecatrienoyl,2-(7Z,10Z,13Z)-hexadecatrienoyl, 18:3(9Z,12Z,15Z)/16:3(7Z,10Z,13Z)) [chloroplast] + 0.000269407 Digalactosyldiacylglycerol (1-(9Z,12Z,15Z)-octadecatrienoyl,2-(4Z,7Z,10Z,13Z)-hexadecatetraenoyl, 18:3(9Z,12Z,15Z)/16:4(4Z,7Z,10Z,13Z)) [chloroplast] + 0.00193751 dGTP [cytosol] + 7.6956e-05 diacylglyceryl-N,N,N-trimethylhomoserine (16:0/18:1(11Z)) [cytosol] + 7.6956e-05 diacylglyceryl-N,N,N-trimethylhomoserine (16:0/18:1(9Z)) [cytosol] + 0.00111119 diacylglyceryl-N,N,N-trimethylhomoserine (16:0/18:2(9Z,12Z)) [cytosol] + 0.00389987 diacylglyceryl-N,N,N-trimethylhomoserine (16:0/18:3(5Z,9Z,12Z)) [cytosol] + 0.00209495 diacylglyceryl-N,N,N-trimethylhomoserine (16:0/18:4(5Z,9Z,12Z,15Z)) [cytosol] + 7.43346e-05 diacylglyceryl-N,N,N-trimethylhomoserine (18:1(11Z)/18:1(11Z)) [cytosol] + 7.43346e-05 diacylglyceryl-N,N,N-trimethylhomoserine (18:1(11Z)/18:1(9Z)) [cytosol] + 0.000201233 diacylglyceryl-N,N,N-trimethylhomoserine (18:1(11Z)/18:2(9Z,12Z)) [cytosol] + 0.000403535 diacylglyceryl-N,N,N-trimethylhomoserine (18:1(11Z)/18:3(5Z,9Z,12Z)) [cytosol] + 0.000269737 diacylglyceryl-N,N,N-trimethylhomoserine (18:1(11Z)/18:4(5Z,9Z,12Z,15Z)) [cytosol] + 7.43346e-05 diacylglyceryl-N,N,N-trimethylhomoserine (18:1(9Z)/18:1(11Z)) [cytosol] + 7.43346e-05 diacylglyceryl-N,N,N-trimethylhomoserine (18:1(9Z)/18:1(9Z)) [cytosol] + 0.000201233 diacylglyceryl-N,N,N-trimethylhomoserine (18:1(9Z)/18:2(9Z,12Z)) [cytosol] + 0.000403535 diacylglyceryl-N,N,N-trimethylhomoserine (18:1(9Z)/18:3(5Z,9Z,12Z)) [cytosol] + 0.000269737 diacylglyceryl-N,N,N-trimethylhomoserine (18:1(9Z)/18:4(5Z,9Z,12Z,15Z)) [cytosol] + 7.45306e-05 diacylglyceryl-N,N,N-trimethylhomoserine (18:2(9Z,12Z)/18:1(11Z)) [cytosol] + 7.45306e-05 diacylglyceryl-N,N,N-trimethylhomoserine (18:2(9Z,12Z)/18:1(9Z)) [cytosol] + 0.00040353 diacylglyceryl-N,N,N-trimethylhomoserine (18:2(9Z,12Z)/18:2(9Z,12Z)) [cytosol] + 0.00161842 diacylglyceryl-N,N,N-trimethylhomoserine (18:2(9Z,12Z)/18:3(5Z,9Z,12Z)) [cytosol] + 7.5126e-05 diacylglyceryl-N,N,N-trimethylhomoserine (18:2(9Z,12Z)/18:4(5Z,9Z,12Z,15Z)) [cytosol] + 0.000336279 diacylglyceryl-N,N,N-trimethylhomoserine (18:3(9Z,12Z,15Z)/18:1(11Z)) [cytosol] + 0.000336279 diacylglyceryl-N,N,N-trimethylhomoserine (18:3(9Z,12Z,15Z)/18:1(9Z)) [cytosol] + 0.00108183 diacylglyceryl-N,N,N-trimethylhomoserine (18:3(9Z,12Z,15Z)/18:3(5Z,9Z,12Z)) [cytosol] + 0.000406767 diacylglyceryl-N,N,N-trimethylhomoserine (18:3(9Z,12Z,15Z)/18:4(5Z,9Z,12Z,15Z)) [cytosol] + 0.00108985 dTTP [cytosol] + 0.000223 FAD [cytosol] + 0.696996 D-Galactose [cytosol] + 0.082534 L-Glutaminyl-tRNA(Gln) [cytosol] + 0.082534 L-Glutamyl-tRNA(Glu) [cytosol] + 0.0120835 Glycerol [cytosol] + 0.0997799 Glycyl-tRNA(Gly) [cytosol] + 5.9e-05 Reduced glutathione [cytosol] + 0.0521028 GTP [cytosol] + 29.89 H2O [cytosol] + 0.0105939 L-Histidyl-tRNA(His) [cytosol] + 0.03326 L-Isoleucyl-tRNA(Ile) [cytosol] + 0.0813021 L-Leucyl-tRNA(Leu) [cytosol] + 0.0197096 L-Lysine-tRNA (Lys) [cytosol] + 0.328363 D-Mannose [cytosol] + 0.0105939 L-Methionyl-tRNA (Met) [cytosol] + 0.000200493 Monogalactosyldiacylglycerol (1-(9Z,12Z)-octadecadienoyl,2-hexadecanoyl, 18:2(9Z,12Z)/16:0) [chloroplast] + 0.00020103 Monogalactosyldiacylglycerol (1-(9Z,12Z)-octadecadienoyl,2-(7Z)-hexadecenoyl, 18:2(9Z,12Z)/16:1(7Z)) [chloroplast] + 0.00020103 Monogalactosyldiacylglycerol (1-(9Z,12Z)-octadecadienoyl,2-(9Z)-hexadecenoyl, 18:2(9Z,12Z)/16:1(9Z)) [chloroplast] + 0.000403142 Monogalactosyldiacylglycerol (1-(9Z,12Z)-octadecadienoyl,2-(7Z,10Z)-hexadecadienoyl, 18:2(9Z,12Z)/16:2(7Z,10Z)) [chloroplast] + 0.000404224 Monogalactosyldiacylglycerol (1-(9Z,12Z)-octadecadienoyl,2-(4Z,7Z,10Z)-hexadecatrienoyl, 18:2(9Z,12Z)/16:3(4Z,7Z,10Z)) [chloroplast] + 0.000404224 Monogalactosyldiacylglycerol (1-(9Z,12Z)-octadecadienoyl,2-(7Z,10Z,13Z)-hexadecatrienoyl, 18:2(9Z,12Z)/16:3(7Z,10Z,13Z)) [chloroplast] + 0.00324254 Monogalactosyldiacylglycerol (1-(9Z,12Z)-octadecadienoyl,2-(4Z,7Z,10Z,13Z)-hexadecatetraenoyl, 18:2(9Z,12Z)/16:4(4Z,7Z,10Z,13Z)) [chloroplast] + 0.00020103 Monogalactosyldiacylglycerol (1-(9Z,12Z,15Z)-octadecatrienoyl,2-hexadecanoyl, 18:3(9Z,12Z,15Z)/16:0) [chloroplast] + 0.00040423 Monogalactosyldiacylglycerol (1-(9Z,12Z,15Z)-octadecatrienoyl,2-(7Z,10Z)-hexadecadienoyl, 18:3(9Z,12Z,15Z)/16:2(7Z,10Z)) [chloroplast] + 0.00324254 Monogalactosyldiacylglycerol (1-(9Z,12Z,15Z)-octadecatrienoyl,2-(4Z,7Z,10Z)-hexadecatrienoyl, 18:3(9Z,12Z,15Z)/16:3(4Z,7Z,10Z)) [chloroplast] + 0.00324254 Monogalactosyldiacylglycerol (1-(9Z,12Z,15Z)-octadecatrienoyl,2-(7Z,10Z,13Z)-hexadecatrienoyl, 18:3(9Z,12Z,15Z)/16:3(7Z,10Z,13Z)) [chloroplast] + 0.0284491 Monogalactosyldiacylglycerol (1-(9Z,12Z,15Z)-octadecatrienoyl,2-(4Z,7Z,10Z,13Z)-hexadecatetraenoyl, 18:3(9Z,12Z,15Z)/16:4(4Z,7Z,10Z,13Z)) [chloroplast] + 0.001787 NAD+ [cytosol] + 4.5e-05 NADH [cytosol] + 0.000112 NADP+ [cytosol] + 0.000335 NADPH [cytosol] + 0.00191944 1-Phosphatidyl-D-myo-inositol (1-(11Z)-octadecenoyl,2-hexadecanoyl, 18:1(11Z)/16:0) [cytosol] + 0.000258387 1-Phosphatidyl-D-myo-inositol (1-(9Z)-octadecenoyl,2-hexadecanoyl, 18:1(9Z)/16:0) [cytosol] + 0.00234571 phosphatidylethanolamine (18:0/18:3(5Z,9Z,12Z)) [cytosol] + 0.000653357 phosphatidylethanolamine (18:0/18:4(5Z,9Z,12Z,15Z)) [cytosol] + 0.00310733 phosphatidylethanolamine (18:1(11Z)/18:3(5Z,9Z,12Z)) [cytosol] + 0.000127175 phosphatidylethanolamine (18:1(11Z)/18:4(5Z,9Z,12Z,15Z)) [cytosol] + 9.41615e-05 phosphatidylethanolamine (18:1(9Z)/18:3(5Z,9Z,12Z)) [cytosol] + 3.85379e-06 phosphatidylethanolamine (18:1(9Z)/18:4(5Z,9Z,12Z,15Z)) [cytosol] + 0.000196544 phosphatidylethanolamine (18:2(9Z,12Z)/18:3(5Z,9Z,12Z)) [cytosol] + 0.000611114 Phosphatidylglycerol (1-(11Z)-octadecenoyl,2-hexadecanoyl, 18:1(11Z)/16:0) [chloroplast] + 0.000449362 Phosphatidylglycerol (1-(11Z)-octadecenoyl,2-(3E)-hexadecenoyl, 18:1(11Z)/16:1(3E)) [chloroplast] + 0.000611114 Phosphatidylglycerol (1-(9Z)-octadecenoyl,2-hexadecanoyl, 18:1(9Z)/16:0) [chloroplast] + 0.000449362 Phosphatidylglycerol (1-(9Z)-octadecenoyl,2-(3E)-hexadecenoyl, 18:1(9Z)/16:1(3E)) [chloroplast] + 0.00073531 Phosphatidylglycerol (1-(9Z,12Z)-octadecadienoyl,2-hexadecanoyl, 18:2(9Z,12Z)/16:0) [chloroplast] + 0.00335883 Phosphatidylglycerol (1-(9Z,12Z)-octadecadienoyl,2-(3E)-hexadecenoyl, 18:2(9Z,12Z)/16:1(3E)) [chloroplast] + 0.000737304 Phosphatidylglycerol (1-(9Z,12Z,15Z)-octadecatrienoyl,2-hexadecanoyl, 18:3(9Z,12Z,15Z)/16:0) [chloroplast] + 0.00123218 Phosphatidylglycerol (1-(9Z,12Z,15Z)-octadecatrienoyl,2-(3E)-hexadecenoyl, 18:3(9Z,12Z,15Z)/16:1(3E)) [chloroplast] + 0.0353541 L-Phenylalanyl-tRNA(Phe) [cytosol] + 0.030046 Propionate (n-C3:0) [cytosol] + 0.0469335 L-Prolyl-tRNA(Pro) [cytosol] + 0.0230356 L-Seryl-tRNA(Ser) [cytosol] + 0.00244536 Sulfoquinovosyldiacylglycerol (dihexadecanoyl, n-C16:0) [chloroplast] + 0.000483215 Sulfoquinovosyldiacylglycerol (1-(11Z)-octadecenoyl,2-hexadecanoyl, 18:1(11Z)/16:0) [chloroplast] + 0.000483215 Sulfoquinovosyldiacylglycerol (1-(9Z)-octadecenoyl,2-hexadecanoyl, 18:1(9Z)/16:0) [chloroplast] + 0.000726603 Sulfoquinovosyldiacylglycerol (1-(9Z,12Z)-octadecadienoyl,2-hexadecanoyl, 18:2(9Z,12Z)/16:0) [chloroplast] + 0.000776961 Sulfoquinovosyldiacylglycerol (1-(9Z,12Z,15Z)-octadecatrienoyl,2-hexadecanoyl, 18:3(9Z,12Z,15Z)/16:0) [chloroplast] + 0.00132863 Triacylglycerol (16:0/18:1(11Z)/16:0) [cytosol] + 0.00128536 Triacylglycerol (16:0/18:1(11Z)/18:0) [cytosol] + 0.00128838 Triacylglycerol (16:0/18:1(11Z)/18:1(11Z)) [cytosol] + 0.00128838 Triacylglycerol (16:0/18:1(11Z)/18:1(9Z)) [cytosol] + 0.00129445 Triacylglycerol (16:0/18:1(11Z)/18:3(5Z,9Z,12Z)) [cytosol] + 0.0012975 Triacylglycerol (16:0/18:1(11Z)/18:4(5Z,9Z,12Z,15Z)) [cytosol] + 0.00132863 Triacylglycerol (16:0/18:1(9Z)/16:0) [cytosol] + 0.00128536 Triacylglycerol (16:0/18:1(9Z)/18:0) [cytosol] + 0.00128838 Triacylglycerol (16:0/18:1(9Z)/18:1(11Z)) [cytosol] + 0.00128838 Triacylglycerol (16:0/18:1(9Z)/18:1(9Z)) [cytosol] + 0.00129445 Triacylglycerol (16:0/18:1(9Z)/18:3(5Z,9Z,12Z)) [cytosol] + 0.0012975 Triacylglycerol (16:0/18:1(9Z)/18:4(5Z,9Z,12Z,15Z)) [cytosol] + 0.00128536 Triacylglycerol (18:0/18:1(9Z)/16:0) [cytosol] + 0.00124483 Triacylglycerol (18:0/18:1(9Z)/18:0) [cytosol] + 0.00124766 Triacylglycerol (18:0/18:1(9Z)/18:1(11Z)) [cytosol] + 0.00124766 Triacylglycerol (18:0/18:1(9Z)/18:1(9Z)) [cytosol] + 0.00125335 Triacylglycerol (18:0/18:1(9Z)/18:3(5Z,9Z,12Z)) [cytosol] + 0.00125621 Triacylglycerol (18:0/18:1(9Z)/18:4(5Z,9Z,12Z,15Z)) [cytosol] + 0.00128838 Triacylglycerol (18:1(11Z)/18:1(11Z)/16:0) [cytosol] + 0.00124766 Triacylglycerol (18:1(11Z)/18:1(11Z)/18:0) [cytosol] + 0.00125051 Triacylglycerol (18:1(11Z)/18:1(11Z)/18:1(11Z)) [cytosol] + 0.00125051 Triacylglycerol (18:1(11Z)/18:1(11Z)/18:1(9Z)) [cytosol] + 0.00125622 Triacylglycerol (18:1(11Z)/18:1(11Z)/18:3(5Z,9Z,12Z)) [cytosol] + 0.0012591 Triacylglycerol (18:1(11Z)/18:1(11Z)/18:4(5Z,9Z,12Z,15Z)) [cytosol] + 0.00128838 Triacylglycerol (18:1(11Z)/18:1(9Z)/16:0) [cytosol] + 0.00124766 Triacylglycerol (18:1(11Z)/18:1(9Z)/18:0) [cytosol] + 0.00125051 Triacylglycerol (18:1(11Z)/18:1(9Z)/18:1(11Z)) [cytosol] + 0.00125051 Triacylglycerol (18:1(11Z)/18:1(9Z)/18:1(9Z)) [cytosol] + 0.00125622 Triacylglycerol (18:1(11Z)/18:1(9Z)/18:3(5Z,9Z,12Z)) [cytosol] + 0.0012591 Triacylglycerol (18:1(11Z)/18:1(9Z)/18:4(5Z,9Z,12Z,15Z)) [cytosol] + 0.00128838 Triacylglycerol (18:1(9Z)/18:1(11Z)/16:0) [cytosol] + 0.00124766 Triacylglycerol (18:1(9Z)/18:1(11Z)/18:0) [cytosol] + 0.00125051 Triacylglycerol (18:1(9Z)/18:1(11Z)/18:1(11Z)) [cytosol] + 0.00125051 Triacylglycerol (18:1(9Z)/18:1(11Z)/18:1(9Z)) [cytosol] + 0.00125622 Triacylglycerol (18:1(9Z)/18:1(11Z)/18:3(5Z,9Z,12Z)) [cytosol] + 0.0012591 Triacylglycerol (18:1(9Z)/18:1(11Z)/18:4(5Z,9Z,12Z,15Z)) [cytosol] + 0.00128838 Triacylglycerol (18:1(9Z)/18:1(9Z)/16:0) [cytosol] + 0.00124766 Triacylglycerol (18:1(9Z)/18:1(9Z)/18:0) [cytosol] + 0.00125051 Triacylglycerol (18:1(9Z)/18:1(9Z)/18:1(11Z)) [cytosol] + 0.00125051 Triacylglycerol (18:1(9Z)/18:1(9Z)/18:1(9Z)) [cytosol] + 0.00125622 Triacylglycerol (18:1(9Z)/18:1(9Z)/18:3(5Z,9Z,12Z)) [cytosol] + 0.0012591 Triacylglycerol (18:1(9Z)/18:1(9Z)/18:4(5Z,9Z,12Z,15Z)) [cytosol] + 0.000223 Thiamine monophosphate [cytosol] + 0.0928815 L-Threonyl-tRNA(Thr) [cytosol] + 0.00603607 L-Tryptophanyl-tRNA(Trp) [cytosol] + 0.00603607 L-Tyrosyl-tRNA(Tyr) [cytosol] + 0.0293078 UTP [cytosol] + 0.0560492 L-Valyl-tRNA(Val) [cytosol] => 29.89 ADP [cytosol] + 29.89 H+ [cytosol] + 29.89 Phosphate [cytosol] + 0.309071 tRNA(Ala) [cytosol] + 0.0949756 tRNA(Arg) [cytosol] + 0.0651649 tRNA(Asn) [cytosol] + 0.0651649 tRNA(Asp) [cytosol] + 0.0110867 tRNA(Cys) [cytosol] + 0.082534 tRNA(Gln) [cytosol] + 0.082534 tRNA(Glu) [cytosol] + 0.0997799 tRNA(Gly) [cytosol] + 0.0105939 tRNA(His) [cytosol] + 0.03326 tRNA(Ile) [cytosol] + 0.0813021 tRNA(Leu) [cytosol] + 0.0197096 tRNA(Lys) [cytosol] + 0.0105939 tRNA(Met) [cytosol] + 0.0353541 tRNA(Phe) [cytosol] + 0.0469335 tRNA(Pro) [cytosol] + 0.0230356 tRNA(Ser) [cytosol] + 0.0928815 tRNA(Thr) [cytosol] + 0.00603607 tRNA(Trp) [cytosol] + 0.00603607 tRNA(Tyr) [cytosol] + 0.0560492 tRNA(Val) [cytosol]. Biomass (heterotrophic) updated, no gene assigned.

Subsystem: Biomass